GCA_001314995.1 (dienerlab/2026_strain_course): Reactions with no subsystem (part 2 of 2)
Organism: an organism or community that the file does not name
359 reactions and 81 genes.

reaction | equation | compartment | EC | gene rule | PMID
1,4-dihydroxy-2-naphthoate octaprenyltransferase | 1-4-Dihydroxy-2-naphthoate + Farnesylfarnesylgeraniol → CO2 + PPi + 2-Demethylmenaquinol 8 | cytosol | 2.5.1.74 | - | -
Guanine aminohydrolase | H+ + H2O + Guanine → NH3 + XAN | cytosol | 3.5.4.3 | - | -
ATP:dTMP phosphotransferase | H+ + ATP + dTMP ⇌ ADP + dTDP | cytosol | 2.7.4.13, 2.7.4.12 | - | -
O-Succinylbenzoate:CoA ligase (AMP-forming) | ATP + CoA + Succinylbenzoate → H+ + AMP + PPi + Succinylbenzoyl-CoA | cytosol | 6.2.1.26 | - | -
alpha-ribazole 5-phosphate phosphatase | H2O + alpha-Ribazole 5'-phosphate → Phosphate + alpha-Ribazole | cytosol | 3.1.3.73 | - | -
D-glycero-beta-D-manno-heptose-7-phosphate aldose-ketose-isomerase | Sedoheptulose7-phosphate ⇌ D-Glycero-D-manno-heptose7-phosphate | cytosol | 5.3.1.28 | - | -
ATP:D-glycero-beta-D-manno-heptose 7-phosphate 1-phosphotransferase | ATP + D-Glycero-D-manno-heptose7-phosphate → H+ + ADP + D-Glycero-D-manno-heptose1-7-bisphosphate | cytosol | 2.7.1.167 | - | -
D-glycero-beta-D-manno-heptose 1,7-bisphosphate 7-phosphohydrolase | H2O + D-Glycero-D-manno-heptose1-7-bisphosphate → Phosphate + D-Glycero-D-manno-heptose1-phosphate | cytosol | 3.1.3.82 | - | -
ATP:D-glycero-beta-D-manno-heptose 1-phosphate adenylyltransferase | ATP + D-Glycero-D-manno-heptose1-phosphate ⇌ PPi + ADP-D-glycero-D-manno-heptose | cytosol | 2.7.7.70 | - | -
ADP-D-glycero-D-manno-heptose 6-epimerase | ADP-D-glycero-D-manno-heptose ⇌ ADP-L-glycero-D-manno-heptose | cytosol | 5.1.3.20 | - | -
heptosyltransferase I (LPS core synthesis) | ADP-L-glycero-D-manno-heptose + kdo2-lipid a → ADP + heptosyl-kdo2-lipidA | cytosol | 2.4.-.- | - | -
heptosyltransferase II (LPS core synthesis) | ADP-L-glycero-D-manno-heptose + heptosyl-kdo2-lipidA ⇌ ADP + heptosyl-heptosyl-kdo2-lipidA | cytosol | 2.4.99.24 | - | -
LPS heptose kinase I (LPS core synthesis) | ATP + heptosyl-heptosyl-kdo2-lipidA → H+ + ADP + phospho-heptosyl-heptosyl-kdo2-lipidA | cytosol | - | - | -
heptosyltransferase III (LPS core synthesis) | ADP-L-glycero-D-manno-heptose + phospho-heptosyl-heptosyl-kdo2-lipidA ⇌ ADP + heptosyl-phospho-heptosyl-heptosyl-kdo2-lipidA | cytosol | - | - | -
LPS heptose kinase II (LPS core synthesis) | ATP + heptosyl-phospho-heptosyl-heptosyl-kdo2-lipidA → H+ + ADP + phospho-heptosyl-phospho-heptosyl-heptosyl-kdo2-lipidA | cytosol | - | - | -
3-deoxy-D-manno-octulosonic acid transferase III (LPS core biosynthesis) | CMP-KDO + phospho-heptosyl-phospho-heptosyl-heptosyl-kdo2-lipidA → H+ + CMP + kdo-phospho-heptosyl-phospho-heptosyl-heptosyl-kdo2-lipidA | cytosol | - | - | -
rhamnosyltransferase I (LPS core biosynthesis) | 4 H+ + dTDP-rhamnose + kdo-phospho-heptosyl-phospho-heptosyl-heptosyl-kdo2-lipidA → dTDP + inner core oligosaccharide lipid A | cytosol | - | - | -
Heme transport via ABC system | H2O [cytosol] + ATP [cytosol] + Heme [extracellular space] → H+ [cytosol] + ADP [cytosol] + Phosphate [cytosol] + Heme [cytosol] | several | - | - | -
nonpolar-amino-acid-transporting ATPase | H2O [cytosol] + ATP [cytosol] + L-Leucine [extracellular space] → H+ [cytosol] + ADP [cytosol] + Phosphate [cytosol] + L-Leucine [cytosol] | several | 3.6.3.22 | - | -
thiamine transport via ABC system | H2O [cytosol] + ATP [cytosol] + Thiamin [extracellular space] → H+ [cytosol] + ADP [cytosol] + Phosphate [cytosol] + Thiamin [cytosol] | several | 7.6.2.p | - | -
ATP:thiamine diphosphotransferase | ATP + Thiamin → H+ + TPP + AMP | cytosol | 2.7.6.2 | - | -
Riboflavin permease | Riboflavin [extracellular space] ⇌ Riboflavin [cytosol] | several | - | - | -
ATP:riboflavin 5'-phosphotransferase | ATP + Riboflavin → H+ + ADP + FMN | cytosol | 2.7.1.26 | - | -
ATP:FMN adenylyltransferase | ATP + FMN ⇌ PPi + FAD | cytosol | 2.7.7.2 | - | -
b-ketoacyl synthetase (Iso-C17:0) | 17 H+ + 12 NADPH + 6 Malonyl-CoA + Isovaleryl-CoA → 6 CO2 + 5 H2O + 12 NADP + 7 CoA + fa11 | cytosol | - | - | -
b-ketoacyl synthetase (Anteiso-C17:0) | 17 H+ + 12 NADPH + 6 Malonyl-CoA + 2-Methylbutyryl-CoA → 6 CO2 + 5 H2O + 12 NADP + 7 CoA + fa12 | cytosol | - | - | -
chorismate transport in/out via proton symport | H+ [extracellular space] + Chorismate [extracellular space] ⇌ H+ [cytosol] + Chorismate [cytosol] | several | - | - | -
Chorismate hydroxymutase | Chorismate ⇌ Isochorismate | cytosol | 5.4.4.2 | - | -
glycerol-3-phosphate transport in via proton symport | H+ [extracellular space] + Glycerol-3-phosphate [extracellular space] ⇌ H+ [cytosol] + Glycerol-3-phosphate [cytosol] | several | - | - | -
Phosphatidylglycerol synthase (n-C18:0) | Glycerol-3-phosphate + CDP-1,2-dioctadecanoylglycerol → CMP + Phosphatidylglycerophosphate dioctadecanoyl | cytosol | 2.7.8.5 | - | -
phosphatidylglycerol phosphate phosphatase (n-C18:0) | H2O + Phosphatidylglycerophosphate dioctadecanoyl → H+ + Phosphate + Phosphatidylglycerol dioctadecanoyl | cytosol | 3.1.3.27 | - | -
stearoyl-cardiolipin synthase | 2 Phosphatidylglycerol dioctadecanoyl ⇌ Glycerol + Stearoylcardiolipin (B. subtilis) | cytosol | - | - | -
isoheptadecanoyl-cardiolipin synthase | 2 Diisoheptadecanoylphosphatidylglycerol ⇌ Glycerol + Isoheptadecanoylcardiolipin (B. subtilis) | cytosol | - | - | -
anteisoheptadecanoyl-cardiolipin synthase | 2 Dianteisoheptadecanoylphosphatidylglycerol ⇌ Glycerol + Anteisoheptadecanoylcardiolipin (B. subtilis) | cytosol | - | - | -
glycerol transport in/out via diffusion reversible | Glycerol [cytosol] ⇌ Glycerol [extracellular space] | several | - | - | -
isoheptadecanoyl-glycerol-3-phosphate O-acyltransferase | Glycerol-3-phosphate + fa11coa → CoA + 1-isoheptadecanoyl-sn-glycerol 3-phosphate | cytosol | 2.3.1.15 | - | -
isoheptadecanoyl-1-acylglycerol-3-phosphate O-acyltransferase | fa11coa + 1-isoheptadecanoyl-sn-glycerol 3-phosphate → H+ + CoA + 1,2-diisoheptadecanoyl-sn-glycerol 3-phosphate | cytosol | 2.3.1.51 | - | -
isoheptadecanoyl-phosphatidate cytidylyltransferase | CTP + 1,2-diisoheptadecanoyl-sn-glycerol 3-phosphate ⇌ H+ + PPi + CDP-1,2-diisoheptadecanoylglycerol | cytosol | 2.7.7.41 | - | -
isoheptadecanoyl-CDPdiacylglycerol-serine O-phosphatidyltransferase | L-Serine + CDP-1,2-diisoheptadecanoylglycerol → 2 H+ + CMP + Diisoheptadecanoylphosphatidylserine | cytosol | 2.7.8.8 | - | -
isoheptadecanoyl-CDPdiacylglycerol:sn-glycerol-3-phosphate 3-phosphatidyltransferase | Glycerol-3-phosphate + CDP-1,2-diisoheptadecanoylglycerol ⇌ CMP + Diisoheptadecanoylphosphatidylglycerophosphate | cytosol | 2.7.8.5 | - | -
isoheptadecanoyl-Phosphatidylglycerophosphate phosphohydrolase | H2O + Diisoheptadecanoylphosphatidylglycerophosphate → H+ + Phosphate + Diisoheptadecanoylphosphatidylglycerol | cytosol | 3.1.3.27 | - | -
anteisoheptadecanoyl-glycerol-3-phosphate O-acyltransferase | Glycerol-3-phosphate + fa12coa → CoA + 1-anteisoheptadecanoyl-sn-glycerol 3-phosphate | cytosol | 2.3.1.15 | - | -
anteisoheptadecanoyl-1-acylglycerol-3-phosphate O-acyltransferase | fa12coa + 1-anteisoheptadecanoyl-sn-glycerol 3-phosphate → H+ + CoA + 1,2-dianteisoheptadecanoyl-sn-glycerol 3-phosphate | cytosol | 2.3.1.51 | - | -
anteisoheptadecanoyl-phosphatidate cytidylyltransferase | CTP + 1,2-dianteisoheptadecanoyl-sn-glycerol 3-phosphate ⇌ H+ + PPi + CDP-1,2-dianteisoheptadecanoylglycerol | cytosol | 2.7.7.41 | - | -
anteisoheptadecanoyl-CDPdiacylglycerol-serine O-phosphatidyltransferase | L-Serine + CDP-1,2-dianteisoheptadecanoylglycerol → 2 H+ + CMP + Dianteisoheptadecanoylphosphatidylserine | cytosol | 2.7.8.8 | - | -
anteisoheptadecanoyl-CDPdiacylglycerol:sn-glycerol-3-phosphate 3-phosphatidyltransferase | Glycerol-3-phosphate + CDP-1,2-dianteisoheptadecanoylglycerol ⇌ CMP + Dianteisoheptadecanoylphosphatidylglycerophosphate | cytosol | 2.7.8.5 | - | -
anteisoheptadecanoyl-Phosphatidylglycerophosphate phosphohydrolase | H2O + Dianteisoheptadecanoylphosphatidylglycerophosphate → H+ + Phosphate + Dianteisoheptadecanoylphosphatidylglycerol | cytosol | 3.1.3.27 | - | -
sn-glycerol-3-phosphate phosphohydrolase | H2O + Glycerol-3-phosphate → Phosphate + Glycerol | cytosol | 3.1.3.21 | - | -
melibiose transport in via symport | H+ [extracellular space] + Melibiose [extracellular space] ⇌ H+ [cytosol] + Melibiose [cytosol] | several | - | - | -
nitrite transport in via proton symport, reversible | H+ [extracellular space] + Nitrite [extracellular space] ⇌ H+ [cytosol] + Nitrite [cytosol] | several | - | - | -
L-tryptophan transport in via proton symport | H+ [extracellular space] + L-Tryptophan [extracellular space] ⇌ H+ [cytosol] + L-Tryptophan [cytosol] | several | 2.A.3.1.- | - | -
Endotoxin Synthesis (lauroyl transferase) | kdo2-lipid iva + Dodecanoyl-ACP → ACP + Lauroyl-KDO2-lipid IV(A) | cytosol | 2.3.1.241 | - | -
Endotoxin Synthesis (myristoyl transferase) | Myristoyl-ACP + Lauroyl-KDO2-lipid IV(A) → ACP + kdo2-lipid a | cytosol | 2.3.1.- | - | -
1,2 diacylglycerol transport via flipping (periplasm to cytoplasm, n-C18:0) | 1,2-Diacyl-sn-glycerol dioctadecanoyl [extracellular space] ⇌ 1,2-Diacyl-sn-glycerol dioctadecanoyl [cytosol] | several | - | - | -
diacylglycerol kinase (n-C18:0) | ATP + 1,2-Diacyl-sn-glycerol dioctadecanoyl → ADP + 1,2-dioctadecanoyl-sn-glycerol 3-phosphate | cytosol | 2.7.1.107 | - | -
CDP-diacylglycerol synthetase (n-C18:0) | CTP + 1,2-dioctadecanoyl-sn-glycerol 3-phosphate → H+ + PPi + CDP-1,2-dioctadecanoylglycerol | cytosol | 2.7.7.41 | - | -
Phosphatidylserine syntase (n-C18:0) | L-Serine + CDP-1,2-dioctadecanoylglycerol → 2 H+ + CMP + phosphatidylserine dioctadecanoyl | cytosol | 2.7.8.8 | - | -
Chloride/proton antiport | H+ [cytosol] + 2 Cl- [extracellular space] ⇌ H+ [extracellular space] + 2 Cl- [cytosol] | several | - | - | -
Fatty acid (dodecanoate) transport via facilitated irreversible diffusion (extracellular to periplasm) | ddca [cytosol] ⇌ ddca [extracellular space] | several | - | - | -
Lactose transport via proton symport (periplasm) | H+ [extracellular space] + LACT [extracellular space] ⇌ H+ [cytosol] + LACT [cytosol] | several | - | - | -
Pantothenate sodium symporter (periplasm) | Na+ [extracellular space] + PAN [extracellular space] ⇌ PAN [cytosol] + Na+ [cytosol] | several | - | - | -
ATP phosphohydrolase (disaccharide-importing) | H2O [cytosol] + ATP [cytosol] + TRHL [extracellular space] → H+ [cytosol] + TRHL [cytosol] + ADP [cytosol] + Phosphate [cytosol] | several | 3.6.3.18 | - | -
trehalose transport in via proton symporter | H+ [extracellular space] + TRHL [extracellular space] ⇌ H+ [cytosol] + TRHL [cytosol] | several | - | - | -
rxn11337 | H+ [extracellular space] + Phenylalanine [extracellular space] ⇌ H+ [cytosol] + L-Phenylalanine [cytosol] | several | - | - | -
Glutathione transport via proton symport | H+ [extracellular space] + GSH [extracellular space] ⇌ H+ [cytosol] + GSH [cytosol] | several | - | - | -
(R)-2,3-Dihydroxy-3-methylbutanoate:NADP+ oxidoreductase (isomerizing) | NADP + (2R)-2,3-dihydroxy-3-methylbutanoate ⇌ H+ + NADPH + (2S)-2-hydroxy-2-methyl-3-oxobutanoate | cytosol | 1.1.1.86 | - | -
(S)-2-Acetolactate methylmutase | (2S)-2-hydroxy-2-methyl-3-oxobutanoate ⇌ 2-Oxo-3-hydroxyisovalerate | cytosol | 1.1.1.86 | - | -
folate ABC transporter | H2O [cytosol] + ATP [cytosol] + Folate [extracellular space] → H+ [cytosol] + ADP [cytosol] + Phosphate [cytosol] + Folate [cytosol] | several | - | - | -
Siroheme transport via ABC system | H2O [cytosol] + ATP [cytosol] + Siroheme [extracellular space] → H+ [cytosol] + ADP [cytosol] + Phosphate [cytosol] + Siroheme [cytosol] | several | - | - | -
3-Phospho-D-glycerate:NAD+ 2-oxidoreductase | NAD + 3-Phosphoglycerate ⇌ H+ + NADH + 3-Phosphonooxypyruvate | cytosol | 1.1.1.95 | - | -
gamma-Amino-gamma-cyanobutanoate aminohydrolase | H+ + 2 H2O + 4-Amino-4-cyanobutanoic acid → L-Glutamate + NH3 | cytosol | 3.5.5.1 | - | -
ATP:5-dehydro-2-deoxy-D-gluconate 6-phosphotransferase | ATP + 5-Dehydro-2-deoxy-D-gluconate → H+ + ADP + DKHP | cytosol | 2.7.1.92 | - | -
2-Deoxy-5-keto-D-gluconic acid 6-phosphate Dihydroxyacetone phosphate-lyase | DKHP ⇌ Glycerone-phosphate + 3-Oxopropanoate | cytosol | 4.1.2.29 | - | -
sn-Glycerol-3-phosphate:NAD+ 2-oxidoreductase | H+ + NADH + Glycerone-phosphate → NAD + Glycerol-3-phosphate | cytosol | 1.1.1.94 | - | -
rxn04782 | H+ + 3-Oxopropanoate → CO2 + Acetaldehyde | cytosol | 4.2.1.155 | - | -
acetaldehyde transport via diffusion (extracellular to periplasm) | Acetaldehyde [cytosol] ⇌ Acetaldehyde [extracellular space] | several | - | - | -
2-deoxy-D-ribose-5-phosphate acetaldehyde-lyase (D-glyceraldehyde-3-phosphate-forming) | deoxyribose-5-phosphate ⇌ Acetaldehyde + Glyceraldehyde3-phosphate | cytosol | 4.1.2.4 | - | -
murein L,D-carboxypeptidase (murein4p4p) (periplasm) | H2O + two linked disacharide tetrapeptide murein units (uncrosslinked, middle of chain) ⇌ D-Alanine + two linked disacharide tetrapeptide and tripeptide murein units (uncrosslinked, middle of chain) | cytosol | 3.4.17.13 | - | -
D-alanine transport via proton symport | H+ [extracellular space] + D-Alanine [extracellular space] ⇌ H+ [cytosol] + D-Alanine [cytosol] | several | 2.A.3.1.- | - | -
ubiquinol oxidase | 4 H+ [cytosol] + O2 [cytosol] + 2 Ubiquinol-8 [cytosol] → 2 H2O [cytosol] + 4 H+ [extracellular space] + 2 Ubiquinone-8 [cytosol] | several | 7.1.1.7 | - | -
6,7-Dimethyl-8-(1-D-ribityl)lumazine:6,7-dimethyl-8-(1-D-ribityl)lumazine 2,3-butanediyltransferase | H+ + 2 6-7-Dimethyl-8--1-D-ribityllumazine → Riboflavin + 4--1-D-Ribitylamino-5-aminouracil | cytosol | 2.5.1.9 | - | -
L-glutamate 5-semialdehyde dehydratase (spontaneous) | L-Glutamate5-semialdehyde → H+ + H2O + 1-Pyrroline-5-carboxylate | cytosol | - | - | -
L-Proline:NAD+ 5-oxidoreductase | 2 H+ + NADH + 1-Pyrroline-5-carboxylate → NAD + L-Proline | cytosol | 1.5.1.2 | - | -
(1R,2S)-1-hydroxybutane-1,2,4-tricarboxylate:NAD+ oxidoreductase (decarboxylating) | H+ + Oxaloglutarate → CO2 + 2-Oxoadipate | cytosol | 1.1.1.87, 1.1.1.286 | - | -
2-Hydroxybutane-1,2,4-tricarboxylate hydro-lyase | Homocitrate ⇌ H2O + cis-Homoaconitate | cytosol | 4.2.1.114 | - | -
Homoisocitrate hydro-lyase | Homoisocitrate ⇌ H2O + cis-Homoaconitate | cytosol | 4.2.1.114 | - | -
ATP phosphohydrolase (polar-amino-acid-importing) | H2O [cytosol] + ATP [cytosol] + L-Lysine [extracellular space] → H+ [cytosol] + ADP [cytosol] + Phosphate [cytosol] + L-Lysine [cytosol] | several | 3.6.3.21 | - | -
Lysine transporter | H+ [extracellular space] + L-Lysine [extracellular space] ⇌ H+ [cytosol] + L-Lysine [cytosol] | several | - | - | -
3'-Phospho-5'-adenylyl sulfate 3'-phosphohydrolase | H2O + 3-phosphoadenylylsulfate → Phosphate + APS | cytosol | 3.1.3.7 | - | -
N-Ribosylnicotinamide ribohydrolase | H2O + N-Ribosylnicotinamide → H+ + D-Ribose + Nicotinamide | cytosol | 3.2.2.1 | - | -
rxn11334 | H+ [extracellular space] + Nicotinamide [extracellular space] ⇌ H+ [cytosol] + Nicotinamide [cytosol] | several | - | - | -
ATP:L-ribulose 5-phosphotransferase | ATP + L-Ribulose → H+ + ADP + L-ribulose-5-phosphate | cytosol | 2.7.1.16 | - | -
ubiquinol oxidase (H+-transporting) | 5 H+ [cytosol] + O2 [cytosol] + 2 Ubiquinol-8 [cytosol] → 2 H2O [cytosol] + 5 H+ [extracellular space] + 2 Ubiquinone-8 [cytosol] | several | 7.1.1.3 | - | -
5,6-Dihydrouracil amidohydrolase | H2O + Hydrouracil → H+ + 3-Ureidopropanoate | cytosol | 3.5.2.2 | - | -
isobutyryl-CoA dehydrogenase | H+ + FAD + Isobutyryl-CoA ⇌ FADH2 + Methacrylyl-CoA | cytosol | 1.3.8.5 | - | -
Enoyl-CoA hydratase | H+ + H2O + Methacrylyl-CoA ⇌ 3-Hydroxyisobutyryl-CoA | cytosol | 4.2.1.17 | - | -
Transport of N-acetylglucosamine, extracellular | H+ [extracellular space] + N-Acetyl-D-glucosamine [extracellular space] ⇌ H+ [cytosol] + N-Acetyl-D-glucosamine [cytosol] | several | - | - | -
ascorbate transport in via proton symport | H+ [extracellular space] + L-Ascorbate [extracellular space] ⇌ H+ [cytosol] + L-Ascorbate [cytosol] | several | - | - | -
(R)-Pantoate:NADP+ 2-oxidoreductase | NADP + Pantoate ⇌ H+ + NADPH + 2-Dehydropantoate | cytosol | 1.1.1.169 | - | -
2-Methylpropanoyl-CoA:oxygen 2,3-oxidoreductase | O2 + 2 Isobutyryl-CoA → 2 H2O + 2 Methacrylyl-CoA | cytosol | 1.3.8.1 | - | -
Glycochenodeoxycholate amidohydrolase | H2O + Glycochenodeoxycholate → Glycine + Chenodiol | extracellular space | 3.5.1.24 | - | -
ATP phosphohydrolase (polar-amino-acid-importing) | H2O [cytosol] + ATP [cytosol] + Glycine [extracellular space] → H+ [cytosol] + ADP [cytosol] + Phosphate [cytosol] + Glycine [cytosol] | several | 3.6.3.21 | CP012938_1_1788 | -
ATP:D-ribulose 5-phosphotransferase | ATP + alpha-D-Ribulose → H+ + ADP + D-Ribulose5-phosphate | cytosol | 2.7.1.16 | - | -
hydrogen:NADP+ oxidoreductase | NADP + H2 ⇌ H+ + NADPH | cytosol | 1.12.1.3 | - | -
2-Deoxy-D-glucose 6-phosphate phosphohydrolase | H2O + 2-Deoxy-D-glucose 6-phosphate → H+ + Phosphate + 2-Deoxy-D-glucose | cytosol | 3.1.3.68 | - | -
S-Adenosyl-L-methionine:catechol O-methyltransferase | S-Adenosyl-L-methionine + Arterenol ⇌ H+ + S-Adenosyl-homocysteine + L-Normetanephrine | cytosol | 2.1.1.6 | - | -
trans-feruloyl-CoA hydro-lyase | H+ + H2O + Feruloyl-CoA ⇌ 4-Hydroxy-3-methoxyphenyl-beta-hydroxypropionyl-CoA | cytosol | 4.1.2.61 | - | -
alpha,alpha-Trehalose-6-phosphate phosphoglucohydrolase | H2O + Trehalose 6-phosphate → D-Glucose + D-glucose-6-phosphate | cytosol | 3.2.1.93 | - | -
D-glucose:NADP+ 1-oxidoreductase | D-Glucose + NADP → H+ + NADPH + Gluconolactone | cytosol | 1.1.1.119, 1.1.1.360 | - | -
beta-D-Glucose:NADP+ 1-oxoreductase | beta-D-Glucose + NADP ⇌ H+ + NADPH + Gluconolactone | cytosol | 1.1.1.119, 1.1.1.360 | - | -
gluconolactonase | H2O [cytosol] + Gluconolactone [cytosol] → GLCN [cytosol] + H+ [extracellular space] | several | 3.1.1.17 | - | -
D-gluconate hydro-lyase (2-dehydro-3-deoxy-D-gluconate-forming) | GLCN → H2O + 2-keto-3-deoxygluconate | cytosol | 4.2.1.140, 4.2.1.39 | - | -
D-gluconate transport via proton symport, reversible | H+ [extracellular space] + GLCN [extracellular space] ⇌ H+ [cytosol] + GLCN [cytosol] | several | - | - | -
ATP:D-Gluconate 6-phosphotransferase | ATP + GLCN → H+ + ADP + 6-Phospho-D-gluconate | cytosol | 2.7.1.12 | - | -
D-glucose:NADP+ 1-oxidoreductase | NADP + ALPHA-D-GLUCOSE ⇌ H+ + NADPH + Gluconolactone | cytosol | 1.1.1.119, 1.1.1.360 | - | -
Glutaryl-CoA:(acceptor) 2,3-oxidoreductase (decarboxylating) | H+ + FAD + Glutaryl-CoA → CO2 + Crotonyl-CoA + FADH2 | cytosol | 1.3.8.6 | - | -
Butanoyl-CoA:oxygen 2-oxidoreductase | Crotonyl-CoA + FADH2 → H+ + FAD + Butyryl-CoA | cytosol | 1.3.8.1 | - | -
butanoyl-CoA:phosphate butanoyltransferase | Phosphate + Butyryl-CoA ⇌ CoA + Butanoylphosphate | cytosol | 2.3.1.19 | - | -
UDP-4-deoxy-4-formamido-L-arabinose:undecaprenyl-phosphate 4-deoxy-4-formamido-L-arabinosyltransferase | H+ + Undecaprenylphosphate + UDP-L-Ara4FN ⇌ UDP + Undecaprenyl phosphate alpha-L-Ara4FN | cytosol | 2.4.2.53 | - | -
L-serine via sodium symport (periplasm) | Na+ [extracellular space] + L-Serine [extracellular space] ⇌ L-Serine [cytosol] + Na+ [cytosol] | several | - | - | -
rxn12188 | H2O + D-fructose-1-phosphate → Phosphate + D-Fructose | cytosol | 3.1.3.68 | - | -
acetyl-CoA:2-oxoglutarate C-acetyltransferase (thioester-hydrolysing, carboxymethyl forming) | H+ + CoA + Homocitrate ⇌ H2O + 2-Oxoglutarate + Acetyl-CoA | cytosol | 2.3.3.14 | - | -
ATP:D-fructose-1-phosphate 6-phosphotransferase | ATP + D-fructose-1-phosphate → H+ + ADP + D-fructose-1,6-bisphosphate | cytosol | 2.7.1.56 | - | -
10-Formyltetrahydrofolate:5'-phosphoribosylglycinamide formyltransferase | 10-Formyltetrahydrofolate + GAR ⇌ H+ + Tetrahydrofolate + N-Formyl-GAR | cytosol | 2.1.2.2 | - | -
5'-Phosphoribosylformylglycinamide:L-glutamine amido-ligase (ADP-forming) | H2O + ATP + L-Glutamine + N-Formyl-GAR → H+ + ADP + Phosphate + L-Glutamate + 5'-Phosphoribosylformylglycinamidine | cytosol | 6.3.5.3 | - | -
2-(Formamido)-N1-(5-phosphoribosyl)acetamidine cyclo-ligase (ADP-forming) | ATP + 5'-Phosphoribosylformylglycinamidine → H+ + ADP + Phosphate + AIR | cytosol | 6.3.3.1 | - | -
phosphoribosylaminoimidazole carboxylase (ATP-dependent) | CO2 + H2O + ATP + AIR → 2 H+ + ADP + Phosphate + 5'-Phosphoribosyl-4-carboxy-5-aminoimidazole | cytosol | 6.3.4.18 | - | -
dTDP-4-dehydro-6-deoxy-alpha-D-glucopyranose:dTDP-3-dehydro-6-deoxy-alpha-D-glucopyranose isomerase | dTDP-4-oxo-6-deoxy-D-glucose ⇌ dTDP-3-oxo-6-deoxy-alpha-D-glucose | cytosol | 5.3.2.4 | - | -
S-(hydroxymethyl)glutathione dehydrogenase | NAD + S-(Hydroxymethyl)glutathione → H+ + NADH + S-Formylglutathione | cytosol | 1.1.1.284 | - | -
L-threonine  via sodium symport (periplasm) | Na+ [extracellular space] + L-Threonine [extracellular space] ⇌ L-Threonine [cytosol] + Na+ [cytosol] | several | - | - | -
Glycocholate amidohydrolase | H2O + Glycocholate → Glycine + Cholate | extracellular space | 3.5.1.24 | - | -
Taurocholate amidohydrolase | H2O + Taurocholate → Cholate + Taurine | extracellular space | 3.5.1.74 | - | -
D-sorbitol transport in via proton symport | H+ [extracellular space] + Sorbitol [extracellular space] ⇌ H+ [cytosol] + Sorbitol [cytosol] | several | - | - | -
Xylitol transport via proton symport | H+ [extracellular space] + Xylitol [extracellular space] ⇌ H+ [cytosol] + Xylitol [cytosol] | several | - | - | -
xylitol:NAD oxidoreductase | NAD + Xylitol ⇌ H+ + NADH + L-Lyxulose | cytosol | 1.1.1.9 | - | -
(1R,2S)-1-hydroxybutane-1,2,4-tricarboxylate:NAD+ oxidoreductase (decarboxylating) | NAD + Homoisocitrate → CO2 + NADH + 2-Oxoadipate | cytosol | 1.1.1.87, 1.1.1.286 | - | -
Lauroyl-CoA:(acceptor) 2,3-oxidoreductase | H+ + FAD + Lauroyl-CoA ⇌ (2E)-Dodecenoyl-CoA + FADH2 | cytosol | 1.3.8.7 | - | -
D-galacturonate transport via proton symport, reversible | H+ [extracellular space] + D-Galacturonate [extracellular space] ⇌ H+ [cytosol] + D-Galacturonate [cytosol] | several | 2.A.1.14.- | - | -
acyl-CoA dehydrogenase (octadecanoyl-CoA) | 2 H+ + FAD + strcoa → (2E)-Octadecenoyl-CoA + FADH2 | cytosol | 1.3.8.7 | - | -
NAD transport, nuclear through pores | NAD [extracellular space] ⇌ NAD [cytosol] | several | - | - | -
(S)-Hydroxydecanoyl-CoA hydro-lyase | (S)-Hydroxydecanoyl-CoA ⇌ H2O + (2E)-Decenoyl-CoA | cytosol | 4.2.1.74 | - | -
murein L,D-carboxypeptidase (murein5p5p) (periplasm) | H2O + two linked disacharide pentapeptide murein units (uncrosslinked, middle of chain) ⇌ Ala-Ala + two linked disacharide pentapeptide and tripeptide murein units (uncrosslinked, middle of chain) | cytosol | 3.4.17.13 | - | -
NADP transporter | NADP [cytosol] ⇌ NADP [extracellular space] | several | - | - | -
chenodeoxycholoyltaurine amidohydrolase | H2O + Taurochenodeoxycholate → Chenodiol + Taurine | extracellular space | 3.5.1.74 | - | -
TRANS-RXNAVI-26716.ce | GTP [cytosol] + H+ [extracellular space] → H+ [cytosol] + GTP [extracellular space] | several | - | - | -
alpha-amylase | Starch ⇌ Dextrin | cytosol | 3.2.1.1 | - | -
Agmatine transport via proton antiport | Agmatine [cytosol] + 2 H+ [extracellular space] → 2 H+ [cytosol] + Agmatine [extracellular space] | several | - | - | -
zinc transport via ABC system | H2O [cytosol] + ATP [cytosol] + Zn2+ [extracellular space] → H+ [cytosol] + ADP [cytosol] + Phosphate [cytosol] + Zn2+ [cytosol] | several | 3.A.1.15.-, 7.2.2.s | CP012938_1_2614 or CP012938_1_4217 or CP012938_1_521 | -
Zn2+-exporting ATPase | H2O [cytosol] + ATP [cytosol] + Zn2+ [cytosol] → H+ [cytosol] + ADP [cytosol] + Phosphate [cytosol] + Zn2+ [extracellular space] | several | 3.6.3.5, 7.2.2.j | CP012938_1_2614 or CP012938_1_4217 or CP012938_1_521 | -
zinc (Zn+2) transport out via proton antiport (periplasm) | Zn2+ [cytosol] + 2 H+ [extracellular space] ⇌ 2 H+ [cytosol] + Zn2+ [extracellular space] | several | - | CP012938_1_1964 or CP012938_1_2031 or CP012938_1_2282 or CP012938_1_2692 or CP012938_1_3194 or CP012938_1_4042 or CP012938_1_750 or CP012938_1_948 | -
Cobalt-ABC transport | H2O [cytosol] + ATP [cytosol] + Co2+ [extracellular space] → H+ [cytosol] + ADP [cytosol] + Phosphate [cytosol] + Co2+ [cytosol] | several | - | CP012938_1_1222 or CP012938_1_1223 or CP012938_1_2614 or CP012938_1_521 | -
Cobalt (Co+2) ABC transporter (periplasm) | H2O [cytosol] + ATP [cytosol] + Co2+ [cytosol] → H+ [cytosol] + ADP [cytosol] + Phosphate [cytosol] + Co2+ [extracellular space] | several | - | CP012938_1_1222 or CP012938_1_1223 or CP012938_1_2614 or CP012938_1_521 | -
cobalt (Co+2) transport out via proton antiport (periplasm) | Co2+ [cytosol] + 2 H+ [extracellular space] ⇌ 2 H+ [cytosol] + Co2+ [extracellular space] | several | - | CP012938_1_1230 or CP012938_1_2031 or CP012938_1_2108 or CP012938_1_2120 or CP012938_1_2692 or CP012938_1_345 or CP012938_1_4042 or CP012938_1_750 or CP012938_1_948 | -
L-arabinose transport via ABC system | H2O [cytosol] + ATP [cytosol] + L-Arabinose [extracellular space] → H+ [cytosol] + ADP [cytosol] + Phosphate [cytosol] + L-Arabinose [cytosol] | several | - | CP012938_1_1283 | -
L-arabinose transport via proton symport | L-Arabinose [extracellular space] + H+ [extracellular space] ⇌ H+ [cytosol] + L-Arabinose [cytosol] | several | - | CP012938_1_199 or CP012938_1_211 or CP012938_1_287 or CP012938_1_3142 or CP012938_1_812 | -
L-arabinose transport via proton antiport (periplasm) | L-Arabinose [cytosol] + H+ [extracellular space] → H+ [cytosol] + L-Arabinose [extracellular space] | several | - | CP012938_1_199 or CP012938_1_211 or CP012938_1_287 or CP012938_1_3142 or CP012938_1_812 | -
nickel transport via ABC system | H2O [cytosol] + ATP [cytosol] + Ni2+ [extracellular space] → H+ [cytosol] + ADP [cytosol] + Phosphate [cytosol] + Ni2+ [cytosol] | several | 3.6.3.24, 7.2.2.i | CP012938_1_1222 or CP012938_1_1223 or CP012938_1_2614 or CP012938_1_2637 or CP012938_1_521 or CP012938_1_657 | -
Nickle (Ni+2) ABC transporter (periplasm) | H2O [cytosol] + ATP [cytosol] + Ni2+ [cytosol] → H+ [cytosol] + ADP [cytosol] + Phosphate [cytosol] + Ni2+ [extracellular space] | several | - | CP012938_1_1222 or CP012938_1_1223 or CP012938_1_2614 or CP012938_1_2637 or CP012938_1_521 or CP012938_1_657 | -
nickle (Ni+2) transport out via proton antiport (periplasm) | Ni2+ [cytosol] + 2 H+ [extracellular space] ⇌ 2 H+ [cytosol] + Ni2+ [extracellular space] | several | - | CP012938_1_2031 or CP012938_1_2692 or CP012938_1_4042 or CP012938_1_750 or CP012938_1_948 | -
Na+ Glutamine symporter | Na+ [extracellular space] + L-Glutamine [extracellular space] ⇌ L-Glutamine [cytosol] + Na+ [cytosol] | several | - | CP012938_1_4616 | -
L-glutamine reversible transport via proton symport | H+ [extracellular space] + L-Glutamine [extracellular space] ⇌ H+ [cytosol] + L-Glutamine [cytosol] | several | - | CP012938_1_4616 | -
L-glutamine transport in via proton antiport (vacuolar) | L-Glutamine [cytosol] + H+ [extracellular space] → H+ [cytosol] + L-Glutamine [extracellular space] | several | - | CP012938_1_4616 | -
rxn11101 | H2O [cytosol] + ATP [cytosol] + L-Glutamine [extracellular space] → H+ [cytosol] + ADP [cytosol] + Phosphate [cytosol] + L-Glutamine [cytosol] | several | 3.6.3.21, 7.4.2.1 | CP012938_1_4616 | -
5-phosphoribosylamine:diphosphate phospho-alpha-D-ribosyltransferase (glutamate-amidating) | H2O + L-Glutamine + PRPP → H+ + L-Glutamate + PPi + 5-Phosphoribosylamine | cytosol | 2.4.2.14 | - | -
Arginine symporter | H+ [extracellular space] + L-Arginine [extracellular space] ⇌ H+ [cytosol] + L-Arginine [cytosol] | several | - | CP012938_1_56 | -
L-arginine transport out via proton antiport (cytoplasm to periplasm) | L-Arginine [cytosol] + H+ [extracellular space] → H+ [cytosol] + L-Arginine [extracellular space] | several | - | CP012938_1_56 | -
L-asparagine transport in via proton symport | H+ [extracellular space] + L-Asparagine [extracellular space] ⇌ H+ [cytosol] + L-Asparagine [cytosol] | several | - | CP012938_1_2769 or CP012938_1_4616 | -
L-asparagine transport in via proton antiport (vacuolar) | L-Asparagine [cytosol] + H+ [extracellular space] → H+ [cytosol] + L-Asparagine [extracellular space] | several | - | CP012938_1_2769 or CP012938_1_4616 | -
calcium efflux  via ABC system | H2O [cytosol] + ATP [cytosol] + Ca2+ [cytosol] → H+ [cytosol] + ADP [cytosol] + Phosphate [cytosol] + Ca2+ [extracellular space] | several | 3.6.3.-, 3.6.3.8, 7.2.2.h | CP012938_1_2614 or CP012938_1_2637 or CP012938_1_657 | -
calcium transport via ABC system | H2O [cytosol] + ATP [cytosol] + Ca2+ [extracellular space] → H+ [cytosol] + ADP [cytosol] + Phosphate [cytosol] + Ca2+ [cytosol] | several | 3.6.3.- | CP012938_1_2614 or CP012938_1_2637 or CP012938_1_657 | -
calcium transport in/out via proton antiporter | 2 H+ [extracellular space] + Ca2+ [cytosol] ⇌ 2 H+ [cytosol] + Ca2+ [extracellular space] | several | 2.A.19.-.- | - | -
Cadmium-translocating P-type ATPase | H2O [cytosol] + ATP [cytosol] + Cd2+ [cytosol] → H+ [cytosol] + ADP [cytosol] + Phosphate [cytosol] + Cd2+ [extracellular space] | several | 3.6.3.3, 3.6.3.46, 3.A.3.-.- | CP012938_1_2614 or CP012938_1_2637 or CP012938_1_521 or CP012938_1_657 | -
cadmium (Cd+2) transport out via proton antiport (periplasm) | H+ [extracellular space] + Cd2+ [cytosol] ⇌ H+ [cytosol] + Cd2+ [extracellular space] | several | - | CP012938_1_1964 or CP012938_1_2031 or CP012938_1_2282 or CP012938_1_2692 or CP012938_1_3194 or CP012938_1_4042 or CP012938_1_750 or CP012938_1_948 | -
cadmium transport in via ABC system | H2O [cytosol] + ATP [cytosol] + Cd2+ [extracellular space] → H+ [cytosol] + ADP [cytosol] + Phosphate [cytosol] + Cd2+ [cytosol] | several | - | CP012938_1_2614 or CP012938_1_2637 or CP012938_1_521 or CP012938_1_657 | -
Copper-transporting ATPase | H2O [cytosol] + ATP [cytosol] + Cu2+ [cytosol] → H+ [cytosol] + ADP [cytosol] + Phosphate [cytosol] + Cu2+ [extracellular space] | several | 3.6.3.-, 3.6.3.4, 3.A.3.-.- | CP012938_1_2614 or CP012938_1_521 | -
copper transport out via proton antiport | H+ [extracellular space] + Cu2+ [cytosol] ⇌ H+ [cytosol] + Cu2+ [extracellular space] | several | - | CP012938_1_149 or CP012938_1_2031 or CP012938_1_2282 or CP012938_1_2692 or CP012938_1_4042 or CP012938_1_750 or CP012938_1_948 | -
Copper transport via ABC system | H2O [cytosol] + ATP [cytosol] + Cu2+ [extracellular space] → H+ [cytosol] + ADP [cytosol] + Phosphate [cytosol] + Cu2+ [cytosol] | several | - | CP012938_1_2614 or CP012938_1_521 | -
formate transport in via proton symport | H+ [extracellular space] + Formate [extracellular space] ⇌ H+ [cytosol] + Formate [cytosol] | several | - | CP012938_1_4241 | -
formate transport out via proton antiport | Formate [cytosol] + H+ [extracellular space] → H+ [cytosol] + Formate [extracellular space] | several | - | CP012938_1_4241 | -
oxalate formate antiporter | Formate [cytosol] + H+ [extracellular space] + Oxalate [extracellular space] ⇌ H+ [cytosol] + Oxalate [cytosol] + Formate [extracellular space] | several | - | CP012938_1_4241 | -
L-methionine transport out via proton antiport | L-Methionine [cytosol] + H+ [extracellular space] → H+ [cytosol] + L-Methionine [extracellular space] | several | - | CP012938_1_1258 | -
L-methionine reversible transport via proton symport | H+ [extracellular space] + L-Methionine [extracellular space] ⇌ H+ [cytosol] + L-Methionine [cytosol] | several | - | CP012938_1_1258 | -
Transport of succinate, extracellular | 2 H+ [extracellular space] + Succinate [extracellular space] ⇌ 2 H+ [cytosol] + Succinate [cytosol] | several | 2.A.56.-.- | CP012938_1_1230 or CP012938_1_2108 or CP012938_1_2120 or CP012938_1_2769 or CP012938_1_3196 or CP012938_1_345 | -
succinate transport out via proton antiport (periplasm) | Succinate [cytosol] + H+ [extracellular space] → H+ [cytosol] + Succinate [extracellular space] | several | - | CP012938_1_1230 or CP012938_1_2108 or CP012938_1_2120 or CP012938_1_2769 or CP012938_1_3196 or CP012938_1_345 | -
Succinate transport via ABC system | H2O [cytosol] + ATP [cytosol] + Succinate [extracellular space] → H+ [cytosol] + ADP [cytosol] + Phosphate [cytosol] + Succinate [cytosol] | several | - | CP012938_1_3026 or CP012938_1_3209 | -
methylene tetrahydrofolate reductase (bifurcating) | 2 NAD + 5-Methyltetrahydrofolate + 2 Reducedferredoxin ⇌ 2 NADH + 5-10-Methylenetetrahydrofolate + 2 Oxidizedferredoxin | cytosol | - | - | -
2-oxobutanoate:ferredoxin 2-oxidoreductase (CoA-propionylating) | CoA + 2-Oxobutyrate + 2 Oxidizedferredoxin → CO2 + H+ + Propionyl-CoA + 2 Reducedferredoxin | cytosol | 1.2.7.1 | - | -